xanthine and xanthosine salvage in an organism or community that the file does not name
Subsystem of HB (cumbof/muODE), a genome-scale metabolic model of an organism or community that the file does not name. It holds 3 reactions and 2 genes.

- PRPP + Guanine -> PPi + H+ + GMP in the cytosol. GMP:diphosphate 5-phospho-alpha-D-ribosyltransferase (EC 2.4.2.7), encoded by DS996841_1_50 or DS996850_1_126. KEGG R01229; MetaNetX MNXR100409.
- PRPP + XAN -> PPi + H+ + XMP in the cytosol. XMP:pyrophosphate phosphoribosyltransferase (EC 2.4.2.8), encoded by DS996850_1_126. KEGG R02142; MetaNetX MNXR105243.
- Phosphate + Deoxyuridine <-> Uracil + deoxyribose-1-phosphate in the cytosol. deoxyuridine:orthophosphate 2-deoxy-D-ribosyltransferase (EC 2.4.2.3, 2.4.2.2), no gene assigned. KEGG R02484; MetaNetX MNXR97818.